Cationic antimicrobial peptide (CAMP) resistance - Bacillus subtilis subsp. subtilis 6051-HGW
KEGG pathway bsh01503
Organism: Bacillus subtilis subsp. subtilis 6051-HGW (Prokaryotes > Bacteria > Bacilli > Bacillus)
Genes are placed on KEGG's reference pathway by orthology. The organism may not use every step.
Class: Human Diseases > Drug resistance: antimicrobial

Cationic antimicrobial peptides (CAMPs) play an important role in host defense against microbial infection and are key components of the innate immune response. These are found among all classes of life ranging from prokaryotes to humans. In addition to the natural peptides, thousands of synthetic variants have been produced. CAMPs weaken the integrity of the bacterial inner and outer membranes and subsequently kill bacterial cells. On the other hand, bacteria have developed a number of mechanisms against CAMPs. These resistance mechanisms include decreased affinity to CAMPs by substitution of anionic cell surface constituents with cationic molecules; biosynthesis and crosslinking of cell envelope components; external trapping mechanisms that bind or neutralize the CAMPs by direct secretion of proteins, or the release of CAMPs binding molecules from the host cell surface; membrane efflux pumps; and production of peptidases.

Interactions and regulation (reference wiring, genes placed by orthology):
  dltD binds dltB.
  dltC binds D-Alanine.

Genes:
  cwlD (BSU6051_01530): N-acetylmuramoyl-L-alanine amidase CwlD [K01448; EC 3.5.1.28]
  cwlC (BSU6051_17410): N-acetylmuramoyl-L-alanine amidase CwlC [K01448; EC 3.5.1.28]
  yqiI (BSU6051_24190): putative N-acetylmuramoyl-L-alanine amidase YqiI [K01448; EC 3.5.1.28]
  yrvJ (BSU6051_27580): putative N-acetylmuramoyl-L-alanine amidase, family 3 [K01448; EC 3.5.1.28]
  lytC (BSU6051_35620): N-acetylmuramoyl-L-alanine amidase LytC [K01448; EC 3.5.1.28]
  ykuD (BSU6051_14040): murein transglycosylase YkuD [K19236]
  yqjB (BSU6051_23940): YqjB [K19236]
  htrA (BSU6051_12900): membrane bound serine protease Do, quality control protease HtrA [K04771; EC 3.4.21.107]
  htrB (BSU6051_33000): HtrA-like serine protease HtrB [K04771; EC 3.4.21.107]
  dltA (BSU6051_38500): D-alanine:D-alanyl-carrier protein ligase DltA [K03367; EC 6.1.1.13]
  dltB (BSU6051_38510): putative D-alanine esterase for lipoteichoic acid and wall teichoic acid DltB [K03739]
  dltC (BSU6051_38520): D-alanyl carrier protein DltC [K14188; EC 6.1.1.13]
  dltD (BSU6051_38530): putative D-alanine esterase for lipoteichoic acid and wall teichoic acid synthesis DltD [K03740]
  mprF (BSU6051_08425): YetA [K14205; EC 2.3.2.3]
